# Microbial metabolism in diverse environments - Simkania negevensis
KEGG pathway sng01120
Organism: Simkania negevensis (Prokaryotes > Bacteria > Chlamydiota > Simkania)
The steps and any description are KEGG's general ones. This genome's genes are matched to them by orthology.
Class: Pathway map

## Pentose phosphate pathway (Pentose phosphate cycle) (module M00004, complete in this genome)
1) beta-D-Glucose 6-phosphate <=> D-Glucono-1,5-lactone 6-phosphate. beta-D-Glucose 6-phosphate + NADP+ <=> D-Glucono-1,5-lactone 6-phosphate + NADPH + H+ (R02736, EC 1.1.1.363, 1.1.1.49). Catalysed by glucose-6-phosphate 1-dehydrogenase: zwf (SNE_A09530). Alternatively: beta-D-Glucose 6-phosphate + NAD+ <=> D-Glucono-1,5-lactone 6-phosphate + NADH + H+ (R10907, EC 1.1.1.363). Catalysed by glucose-6-phosphate 1-dehydrogenase: zwf.
2) D-Glucono-1,5-lactone 6-phosphate <=> 6-Phospho-D-gluconate. D-Glucono-1,5-lactone 6-phosphate + H2O <=> 6-Phospho-D-gluconate (R02035, EC 3.1.1.31). Catalysed by 6-phosphogluconolactonase: pgl (SNE_A09510).
3) 6-Phospho-D-gluconate <=> D-Ribulose 5-phosphate. 6-Phospho-D-gluconate + NADP+ <=> D-Ribulose 5-phosphate + CO2 + NADPH + H+ (R01528, EC 1.1.1.44). Catalysed by 6-phosphogluconate dehydrogenase: gnd (SNE_A05030). Alternatively: 6-Phospho-D-gluconate + NAD+ <=> D-Ribulose 5-phosphate + CO2 + NADH + H+ (R10221, EC 1.1.1.343). Catalysed by 6-phosphogluconate dehydrogenase: gnd.
4) D-Ribulose 5-phosphate <=> D-Xylulose 5-phosphate (R01529, EC 5.1.3.1). Catalysed by ribulose-phosphate 3-epimerase: rpe (SNE_A17480).
5) From the product of step 3: D-Ribulose 5-phosphate <=> D-Ribose 5-phosphate. D-Ribose 5-phosphate <=> D-Ribulose 5-phosphate (R01056, EC 5.3.1.6). Catalysed by ribose 5-phosphate isomerase A: rpiA (SNE_A07910).
6) D-Ribose 5-phosphate + D-Xylulose 5-phosphate <=> Sedoheptulose 7-phosphate + D-Glyceraldehyde 3-phosphate. Sedoheptulose 7-phosphate + D-Glyceraldehyde 3-phosphate <=> D-Ribose 5-phosphate + D-Xylulose 5-phosphate (R01641, EC 2.2.1.1). Catalysed by transketolase: tkt (SNE_A04190).
7) Sedoheptulose 7-phosphate + D-Glyceraldehyde 3-phosphate <=> D-Erythrose 4-phosphate + D-Fructose 6-phosphate (R08575, EC 2.2.1.2). Catalysed by transaldolase: tal-A (SNE_A06740), tal-B (SNE_A15010).
8) D-Erythrose 4-phosphate + D-Xylulose 5-phosphate <=> D-Fructose 6-phosphate + D-Glyceraldehyde 3-phosphate. D-Fructose 6-phosphate + D-Glyceraldehyde 3-phosphate <=> D-Erythrose 4-phosphate + D-Xylulose 5-phosphate (R01067, EC 2.2.1.1). Catalysed by transketolase: tkt.
9) D-Fructose 6-phosphate <=> alpha-D-Glucose 6-phosphate. alpha-D-Glucose 6-phosphate <=> D-Fructose 6-phosphate (R13199, EC 5.3.1.9). Catalysed by glucose-6-phosphate isomerase: pgi (SNE_A12670).
10) alpha-D-Glucose 6-phosphate <=> beta-D-Glucose 6-phosphate (R02739, EC 5.3.1.9). Catalysed by glucose-6-phosphate isomerase: pgi.

## Phosphate acetyltransferase-acetate kinase pathway, acetyl-CoA => acetate (module M00579, complete in this genome)
1) Acetyl-CoA <=> Acetyl phosphate. Acetyl-CoA + Orthophosphate <=> CoA + Acetyl phosphate (R00230, EC 2.3.1.8). Catalysed by phosphate acetyltransferase: SNE_A08570, pta (SNE_A16920).
2) Acetyl phosphate <=> Acetate. ATP + Acetate <=> ADP + Acetyl phosphate (R00315, EC 2.7.2.1). Catalysed by acetate kinase: ackA (SNE_A16930).

## Reductive pentose phosphate cycle (Calvin cycle) (module M00165, partly present)
1) CO2 + D-Ribulose 1,5-bisphosphate <=> 3-Phospho-D-glycerate. Reaction R00024. No gene is listed for this step.
2) 3-Phospho-D-glycerate <=> 3-Phospho-D-glyceroyl phosphate. ATP + 3-Phospho-D-glycerate <=> ADP + 3-Phospho-D-glyceroyl phosphate (R01512, EC 2.7.2.3). Catalysed by phosphoglycerate kinase: pgk (SNE_A22100).
3) 3-Phospho-D-glyceroyl phosphate <=> D-Glyceraldehyde 3-phosphate. D-Glyceraldehyde 3-phosphate + Orthophosphate + NAD+ <=> 3-Phospho-D-glyceroyl phosphate + NADH + H+ (R01061, EC 1.2.1.12). Catalysed by glyceraldehyde 3-phosphate dehydrogenase (phosphorylating): gap (SNE_A21050).
4) D-Glyceraldehyde 3-phosphate <=> Glycerone phosphate (R01015, EC 5.3.1.1). Catalysed by triosephosphate isomerase (TIM): tpiA (SNE_A08910).
5) D-Glyceraldehyde 3-phosphate + Glycerone phosphate <=> D-Fructose 1,6-bisphosphate. D-Fructose 1,6-bisphosphate <=> Glycerone phosphate + D-Glyceraldehyde 3-phosphate (R01068, EC 4.1.2.13). Catalysed by fructose-bisphosphate aldolase, class I: fbaB (SNE_A11650).
6) D-Fructose 1,6-bisphosphate <=> D-Fructose 6-phosphate. Reaction R00762. No gene is listed for this step.
7) D-Fructose 6-phosphate + D-Glyceraldehyde 3-phosphate <=> D-Erythrose 4-phosphate + D-Xylulose 5-phosphate. Reaction R01067 (tkt), as in step 8 of module M00004.
8) D-Erythrose 4-phosphate + Glycerone phosphate <=> Sedoheptulose 1,7-bisphosphate. Sedoheptulose 1,7-bisphosphate <=> Glycerone phosphate + D-Erythrose 4-phosphate (R01829, EC 4.1.2.13). Catalysed by fructose-bisphosphate aldolase, class I: fbaB.
9) From the product of step 7: D-Erythrose 4-phosphate + D-Fructose 6-phosphate <=> Sedoheptulose 7-phosphate + D-Glyceraldehyde 3-phosphate. Reaction R08575 (tal-A, tal-B), as in step 7 of module M00004.
10) From the product of step 8: Sedoheptulose 1,7-bisphosphate <=> Sedoheptulose 7-phosphate. Reaction R01845. No gene is listed for this step.
11) Sedoheptulose 7-phosphate + D-Glyceraldehyde 3-phosphate <=> D-Ribose 5-phosphate + D-Xylulose 5-phosphate. Reaction R01641 (tkt), as in step 6 of module M00004.
12) D-Ribose 5-phosphate <=> D-Ribulose 5-phosphate. Reaction R01056 (rpiA), as in step 5 of module M00004.
13) From the product of step 11: D-Xylulose 5-phosphate <=> D-Ribulose 5-phosphate. Reaction R01529 (rpe), as in step 4 of module M00004.
14) D-Ribulose 5-phosphate <=> D-Ribulose 1,5-bisphosphate. Reaction R01523. No gene is listed for this step.

## Reductive citrate cycle (Arnon-Buchanan cycle) (module M00173, partly present)
1) Acetyl-CoA <=> Pyruvate. Reaction R01196 or R10866. No gene is listed for this step.
2) Pyruvate <=> Phosphoenolpyruvate. ATP + Pyruvate + H2O <=> AMP + Phosphoenolpyruvate + Orthophosphate (R00199, EC 2.7.9.2). Catalysed by pyruvate, water dikinase: ppsA (SNE_A08720).
3) Phosphoenolpyruvate <=> Oxaloacetate. Reaction R00345. No gene is listed for this step.
4) Oxaloacetate <=> (S)-Malate. (S)-Malate + NAD+ <=> Oxaloacetate + NADH + H+ (R00342, EC 1.1.1.37). Catalysed by malate dehydrogenase: mdh (SNE_A07010).
5) (S)-Malate <=> Fumarate. (S)-Malate <=> Fumarate + H2O (R01082, EC 4.2.1.2). Catalysed by fumarate hydratase subunit alpha: SNE_A04020; fumarate hydratase subunit beta: SNE_A04010; fumarate hydratase, class II: fumC (SNE_A14840).
6) Fumarate <=> Succinate. Quinone + Succinate <=> Hydroquinone + Fumarate (R02164, EC 1.3.5.1). Catalysed by succinate dehydrogenase flavoprotein subunit: sdhA (SNE_A01370); succinate dehydrogenase iron-sulfur subunit: sdhB (SNE_A01380); succinate dehydrogenase cytochrome b subunit: SNE_A01360.
7) Succinate <=> Succinyl-CoA. ATP + Succinate + CoA <=> ADP + Orthophosphate + Succinyl-CoA (R00405, EC 6.2.1.5). Catalysed by succinyl-CoA synthetase alpha subunit: sucD (SNE_A16800); succinyl-CoA synthetase beta subunit: sucC (SNE_A16810).
8) Succinyl-CoA <=> 2-Oxoglutarate. Reaction R01197. No gene is listed for this step.
9) 2-Oxoglutarate <=> Isocitrate. Isocitrate + NADP+ <=> 2-Oxoglutarate + CO2 + NADPH + H+ (R00267, EC 1.1.1.42). Catalysed by isocitrate dehydrogenase: icd (SNE_A03720).
10) Isocitrate <=> cis-Aconitate. Isocitrate <=> cis-Aconitate + H2O (R01900, EC 4.2.1.3). Catalysed by aconitate hydratase A / 2-methylisocitrate dehydratase: acO2 (SNE_A12090).
11) cis-Aconitate <=> Citrate. Citrate <=> cis-Aconitate + H2O (R01325, EC 4.2.1.3). Catalysed by aconitate hydratase A / 2-methylisocitrate dehydratase: acO2.
12) Citrate <=> (3S)-Citryl-CoA. Reaction R01322. No gene is listed for this step.
13) (3S)-Citryl-CoA <=> Oxaloacetate + Acetyl-CoA. Reaction R00354. No gene is listed for this step.

## Further reactions
Acetyl-CoA <=> Malonyl-CoA. ATP + Acetyl-CoA + HCO3- <=> ADP + Orthophosphate + Malonyl-CoA (R00742, EC 6.4.1.2). Catalysed by acetyl-CoA carboxylase, biotin carboxylase subunit: accC1 (SNE_A17430); acetyl-CoA carboxylase carboxyl transferase subunit alpha: accA (SNE_A08010); acetyl-CoA carboxylase carboxyl transferase subunit beta: accD (SNE_A04380); acetyl-CoA carboxylase biotin carboxyl carrier protein: accB (SNE_A17440).
Oxaloacetate + Acetyl-CoA <=> Citrate. Citrate + CoA <=> Acetyl-CoA + H2O + Oxaloacetate (R00351, EC 2.3.3.1). Catalysed by citrate synthase: cIT (SNE_A07020).
Isocitrate <=> Oxalosuccinate. Isocitrate + NADP+ <=> Oxalosuccinate + NADPH + H+ (R01899, EC 1.1.1.42). Catalysed by isocitrate dehydrogenase: icd.
Oxalosuccinate <=> 2-Oxoglutarate. Oxalosuccinate <=> 2-Oxoglutarate + CO2 (R00268, EC 1.1.1.42). Catalysed by isocitrate dehydrogenase: icd.
5-Oxopentanoate <=> Glutarate. 5-Oxopentanoate + NAD+ + H2O <=> Glutarate + NADH + H+ (R02401, EC 1.2.1.20). Catalysed by succinate-semialdehyde dehydrogenase / glutarate-semialdehyde dehydrogenase: gabD-A (SNE_A02530), gabD-B (SNE_A19100).
Glycine <=> L-Serine. 5,10-Methylenetetrahydrofolate + Glycine + H2O <=> Tetrahydrofolate + L-Serine (R00945, EC 2.1.2.1). Catalysed by glycine hydroxymethyltransferase: glyA (SNE_A20270).
Hydroxypyruvate <=> D-Glycerate. D-Glycerate + NAD+ <=> Hydroxypyruvate + NADH + H+ (R01388, EC 1.1.1.26). Catalysed by glyoxylate reductase: gyaR (SNE_A13190).
2-Phospho-D-glycerate <=> Phosphoenolpyruvate. 2-Phospho-D-glycerate <=> Phosphoenolpyruvate + H2O (R00658, EC 4.2.1.11). Catalysed by enolase 1/2/3: eno (SNE_A22490).
10-Formyltetrahydrofolate <=> 5,10-Methenyltetrahydrofolate. 5,10-Methenyltetrahydrofolate + H2O <=> 10-Formyltetrahydrofolate + H+ (R01655, EC 3.5.4.9). Catalysed by methylenetetrahydrofolate dehydrogenase (NADP+) / methenyltetrahydrofolate cyclohydrolase: folD (SNE_A09340).
5,10-Methenyltetrahydrofolate <=> 5,10-Methylenetetrahydrofolate. 5,10-Methylenetetrahydrofolate + NADP+ <=> 5,10-Methenyltetrahydrofolate + NADPH (R01220, EC 1.5.1.5). Catalysed by methylenetetrahydrofolate dehydrogenase (NADP+) / methenyltetrahydrofolate cyclohydrolase: folD.
(2R)-3-Sulfolactate <=> 3-Sulfopyruvate. (2R)-3-Sulfolactate + NAD+ <=> 3-Sulfopyruvate + NADH + H+ (R07136, EC 1.1.1.37). Catalysed by malate dehydrogenase: mdh.
L-Aspartate <=> 4-Phospho-L-aspartate. ATP + L-Aspartate <=> ADP + 4-Phospho-L-aspartate (R00480, EC 2.7.2.4). Catalysed by aspartate kinase: lysC (SNE_A17520).
4-Phospho-L-aspartate <=> L-Aspartate 4-semialdehyde. L-Aspartate 4-semialdehyde + Orthophosphate + NADP+ <=> 4-Phospho-L-aspartate + NADPH + H+ (R02291, EC 1.2.1.11). Catalysed by aspartate-semialdehyde dehydrogenase: asd (SNE_A10360).
Sulfite <=> Hydrogen sulfide. Hydrogen sulfide + 3 NADP+ + 3 H2O <=> Sulfite + 3 NADPH + 3 H+ (R00858, EC 1.8.1.2). Catalysed by sulfite reductase (NADPH) flavoprotein alpha-component: cysJ (SNE_A21970).
2-Oxo-2,3-dihydrofuran-5-acetate <=> 3-Oxoadipate. 2-Oxo-2,3-dihydrofuran-5-acetate + H2O <=> 3-Oxoadipate (R02991, EC 3.1.1.24). Catalysed by 3-oxoadipate enol-lactonase: SNE_A20580.
(Z)-But-2-ene-1,2,3-tricarboxylate <=> (2S,3R)-3-Hydroxybutane-1,2,3-tricarboxylate. (2S,3R)-3-Hydroxybutane-1,2,3-tricarboxylate <=> (Z)-But-2-ene-1,2,3-tricarboxylate + H2O (R04425, EC 4.2.1.99). Catalysed by aconitate hydratase A / 2-methylisocitrate dehydratase: acO2.
Glycolate <=> Glyoxylate. Glycolate + NAD+ <=> Glyoxylate + NADH + H+ (R00717, EC 1.1.1.26). Catalysed by glyoxylate reductase: gyaR.
Pyruvate <=> Phosphoenolpyruvate. ATP + Pyruvate <=> ADP + Phosphoenolpyruvate (R00200, EC 2.7.1.40). Catalysed by pyruvate kinase: pyk (SNE_A08670).
Pyruvate <=> Acetyl-CoA. Pyruvate + CoA + NAD+ <=> Acetyl-CoA + CO2 + NADH + H+ (R00209, EC 1.2.1.104). Catalysed by pyruvate dehydrogenase E1 component subunit alpha: pdhA (SNE_A08100); pyruvate dehydrogenase E1 component subunit beta: pdhB (SNE_A08110); dihydrolipoyl dehydrogenase: lpdA (SNE_A01990), dld1 (SNE_A11100); pyruvate dehydrogenase E2 component (dihydrolipoyllysine-residue acetyltransferase): pdhC (SNE_A08120).
Succinate semialdehyde <=> Succinate. Succinate semialdehyde + NAD+ + H2O <=> Succinate + NADH + H+ (R00713, EC 1.2.1.16). Catalysed by succinate-semialdehyde dehydrogenase / glutarate-semialdehyde dehydrogenase: gabD-A, gabD-B.
Succinate semialdehyde <=> Succinate. Succinate semialdehyde + NADP+ + H2O <=> Succinate + NADPH + H+ (R00714, EC 1.2.1.16, 1.2.1.79). Catalysed by succinate-semialdehyde dehydrogenase / glutarate-semialdehyde dehydrogenase: gabD-A, gabD-B.
Oxaloacetate <=> Phosphoenolpyruvate. GTP + Oxaloacetate <=> GDP + Phosphoenolpyruvate + CO2 (R00431, EC 4.1.1.32). Catalysed by phosphoenolpyruvate carboxykinase (GTP): pckG (SNE_A19550).
Oxaloacetate <=> Phosphoenolpyruvate. ITP + Oxaloacetate <=> IDP + Phosphoenolpyruvate + CO2 (R00726, EC 4.1.1.32). Catalysed by phosphoenolpyruvate carboxykinase (GTP): pckG.
L-Glutamate <=> 2-Oxoglutarate. L-Glutamate + NAD+ + H2O <=> 2-Oxoglutarate + Ammonia + NADH + H+ (R00243, EC 1.4.1.2). Catalysed by glutamate dehydrogenase: glud2 (SNE_A05370).
2-Oxoglutarate <=> Succinyl-CoA. 2-Oxoglutarate + CoA + NAD+ <=> Succinyl-CoA + CO2 + NADH + H+ (R08549, EC 1.2.1.105). Catalysed by 2-oxoglutarate dehydrogenase E1 component: sucA (SNE_A11080); dihydrolipoyl dehydrogenase: lpdA, dld1; 2-oxoglutarate dehydrogenase E2 component (dihydrolipoamide succinyltransferase): bfmBB (SNE_A03690), sucB (SNE_A11090).
L-Glutamate <=> L-Glutamyl-tRNA(Glu). tRNA(Glu) + L-Glutamate + ATP <=> L-Glutamyl-tRNA(Glu) + Diphosphate + AMP (R05578, EC 6.1.1.17). Catalysed by glutamyl-tRNA synthetase: gltX (SNE_A21950).
L-Glutamyl-tRNA(Glu) <=> (S)-4-Amino-5-oxopentanoate. L-Glutamyl-tRNA(Glu) + NADPH + H+ <=> (S)-4-Amino-5-oxopentanoate + tRNA(Glu) + NADP+ (R04109, EC 1.2.1.70). Catalysed by glutamyl-tRNA reductase: hemA (SNE_A19310).
(S)-4-Amino-5-oxopentanoate <=> 5-Aminolevulinate. 5-Aminolevulinate <=> (S)-4-Amino-5-oxopentanoate (R02272, EC 5.4.3.8). Catalysed by glutamate-1-semialdehyde 2,1-aminomutase: hemL (SNE_A10880).
5-Aminolevulinate <=> Porphobilinogen. 2 5-Aminolevulinate <=> Porphobilinogen + 2 H2O (R00036, EC 4.2.1.24). Catalysed by porphobilinogen synthase: hemB (SNE_A23010).
Porphobilinogen <=> Hydroxymethylbilane. 4 Porphobilinogen + H2O <=> Hydroxymethylbilane + 4 Ammonia (R00084, EC 2.5.1.61). Catalysed by hydroxymethylbilane synthase: hemC (SNE_A04370).
D-Fructose 6-phosphate <=> D-Erythrose 4-phosphate. D-Fructose 6-phosphate + Orthophosphate <=> Acetyl phosphate + D-Erythrose 4-phosphate + H2O (R00761, EC 4.1.2.22). Catalysed by xylulose-5-phosphate/fructose-6-phosphate phosphoketolase: SNE_A12900.
D-Fructose 6-phosphate <=> D-Fructose 1,6-bisphosphate. Diphosphate + D-Fructose 6-phosphate <=> Orthophosphate + D-Fructose 1,6-bisphosphate (R00764, EC 2.7.1.90). Catalysed by diphosphate-dependent phosphofructokinase: pFP-BETA (SNE_A09660).
D-Ribose 5-phosphate <=> 5-Phospho-alpha-D-ribose 1-diphosphate. ATP + D-Ribose 5-phosphate <=> AMP + 5-Phospho-alpha-D-ribose 1-diphosphate (R01049, EC 2.7.6.1). Catalysed by ribose-phosphate pyrophosphokinase: prs (SNE_A18110).
L-Serine <=> 5,10-Methylenetetrahydromethanopterin. L-Serine + 5,6,7,8-Tetrahydromethanopterin <=> 5,10-Methylenetetrahydromethanopterin + Glycine + H2O (R09099, EC 2.1.2.1). Catalysed by glycine hydroxymethyltransferase: glyA.
2-Phospho-D-glycerate <=> 3-Phospho-D-glycerate (R01518, EC 5.4.2.11). Catalysed by 2,3-bisphosphoglycerate-dependent phosphoglycerate mutase: gpmA (SNE_A03070).
alpha-D-Glucose 6-phosphate <=> beta-D-Fructose 6-phosphate (R02740, EC 5.3.1.9). Catalysed by glucose-6-phosphate isomerase: pgi.
Coenzyme F420 <=> Coenzyme F420-3. ATP + Coenzyme F420 + L-Glutamate <=> ADP + Coenzyme F420-3 + Orthophosphate (R09401, EC 6.3.2.32). Catalysed by gamma-F420-2:alpha-L-glutamate ligase: rimK (SNE_A10260).
D-Gluconic acid <=> 6-Phospho-D-gluconate. ATP + D-Gluconic acid <=> ADP + 6-Phospho-D-gluconate (R01737, EC 2.7.1.12). Catalysed by gluconokinase: c9orf103 (SNE_A10830).
L-Aspartate 4-semialdehyde <=> (2S,4S)-4-Hydroxy-2,3,4,5-tetrahydrodipicolinate. L-Aspartate 4-semialdehyde + Pyruvate <=> (2S,4S)-4-Hydroxy-2,3,4,5-tetrahydrodipicolinate + H2O (R10147, EC 4.3.3.7). Catalysed by 4-hydroxy-tetrahydrodipicolinate synthase: dapA-A (SNE_A10350).
UDP-glucose <=> UDP-glucuronate. UDP-glucose + H2O + 2 NAD+ <=> UDP-glucuronate + 2 NADH + 2 H+ (R00286, EC 1.1.1.22). Catalysed by UDPglucose 6-dehydrogenase: udg-A (SNE_A01430), udg-B (SNE_A09440).
D-Fructose 1-phosphate <=> Glycerone phosphate. D-Fructose 1-phosphate <=> Glycerone phosphate + D-Glyceraldehyde (R02568, EC 4.1.2.13). Catalysed by fructose-bisphosphate aldolase, class I: fbaB.
D-Glucose 1-phosphate <=> alpha-D-Glucose. D-Glucose 1-phosphate + H2O <=> alpha-D-Glucose + Orthophosphate (R00947, EC 3.1.3.10). Catalysed by glucose-1-phosphatase: SNE_A09320, SNE_A12760.
beta-D-Glucose <=> D-Glucono-1,5-lactone. beta-D-Glucose + NAD+ <=> D-Glucono-1,5-lactone + NADH + H+ (R01520, EC 1.1.1.47). Catalysed by glucose 1-dehydrogenase: gdh (SNE_A07830).
beta-D-Glucose <=> D-Glucono-1,5-lactone. beta-D-Glucose + NADP+ <=> D-Glucono-1,5-lactone + NADPH + H+ (R01521, EC 1.1.1.47). Catalysed by glucose 1-dehydrogenase: gdh.
beta-D-Glucose <=> beta-D-Glucose 6-phosphate. ATP + beta-D-Glucose <=> ADP + beta-D-Glucose 6-phosphate (R01600, EC 2.7.1.2). Catalysed by glucokinase: glk (SNE_A00740); glucokinase: SNE_A22350.
alpha-D-Glucose <=> alpha-D-Glucose 6-phosphate. ATP + alpha-D-Glucose <=> ADP + alpha-D-Glucose 6-phosphate (R01786, EC 2.7.1.2). Catalysed by glucokinase: glk; glucokinase: SNE_A22350.
Benzoyl phosphate <=> Benzoate. Benzoyl phosphate + H2O <=> Benzoate + Orthophosphate (R01421, EC 3.6.1.7). Catalysed by acylphosphatase: acyP (SNE_A23330).
Pyridoxamine <=> Pyridoxal. Pyridoxamine + H2O + Oxygen <=> Pyridoxal + Ammonia + Hydrogen peroxide (R01710, EC 1.4.3.5). Catalysed by pyridoxamine 5'-phosphate oxidase: pdxH (SNE_A06350).
Pyridoxine <=> Pyridoxal. Pyridoxine + Oxygen <=> Pyridoxal + Hydrogen peroxide (R01711, EC 1.4.3.5). Catalysed by pyridoxamine 5'-phosphate oxidase: pdxH.
LL-2,6-Diaminoheptanedioate <=> meso-2,6-Diaminoheptanedioate (R02735, EC 5.1.1.7). Catalysed by diaminopimelate epimerase: dapF (SNE_A20250).
2,3,4,5-Tetrahydrodipicolinate <=> (2S,4S)-4-Hydroxy-2,3,4,5-tetrahydrodipicolinate. 2,3,4,5-Tetrahydrodipicolinate + NAD+ + H2O <=> (2S,4S)-4-Hydroxy-2,3,4,5-tetrahydrodipicolinate + NADH + H+ (R04198, EC 1.17.1.8). Catalysed by 4-hydroxy-tetrahydrodipicolinate reductase: dapB (SNE_A10340).
2,3,4,5-Tetrahydrodipicolinate <=> (2S,4S)-4-Hydroxy-2,3,4,5-tetrahydrodipicolinate. 2,3,4,5-Tetrahydrodipicolinate + NADP+ + H2O <=> (2S,4S)-4-Hydroxy-2,3,4,5-tetrahydrodipicolinate + NADPH + H+ (R04199, EC 1.17.1.8). Catalysed by 4-hydroxy-tetrahydrodipicolinate reductase: dapB.

## Other genes on the map
SNE_A02100: putative uncharacterized protein [K26933; EC 4.2.99.25]

## Modules complete in this genome
Pentose phosphate pathway (Pentose phosphate cycle) (M00004)
Pentose phosphate pathway, oxidative phase, glucose-6P => ribulose-5P (M00006)
Pentose phosphate pathway, non-oxidative phase, fructose-6P => ribose-5P (M00007)
Phosphate acetyltransferase-acetate kinase pathway, acetyl-CoA => acetate (M00579)
